A KEGG organism pathway
Organism: Chitinophaga agri (Prokaryotes > Bacteria > Bacteroidota > Chitinophaga)
Genes are placed on KEGG's reference pathway by orthology. The organism may not use every step.

[Reaction sequence 1]
(1) Nitrate => Nitrite. Nitrite + H2O + 2 Oxidized ferredoxin <=> Nitrate + 2 Reduced ferredoxin (R00791, EC 1.7.7.2). Catalysed by ferredoxin-nitrate reductase: GWR21_27145.
(2) Nitrite => Ammonia. Ammonia + 3 NAD+ + 2 H2O <=> Nitrite + 3 NADH + 3 H+ (R00787, EC 1.7.1.15). Catalysed by nitrite reductase (NADH) large subunit: nirB (GWR21_27165); nitrite reductase (NADH) small subunit: nirD (GWR21_27160).

The pathway described above: Nitrogen cycle - Chitinophaga agri
KEGG pathway chih01310
Class: Pathway map
